RAW264_7 (rutaolta/scientific_python): Ascorbate and Aldarate Metabolism
Organism: Mus musculus
6 reactions and 2 genes.

- L-Gulonate + H+ <=> L-Gulono-1;4-lactone + H2O in the endoplasmic_reticulum. Gluconolactonase, endoplasmic reticulum (EC 3.1.1.17, 3.1.1.25), no gene assigned.
- L-Gulono-1;4-lactone + NADP+ <=> D-glucurono-6;3-lactone + H+ + NADPH in the cytoplasm. Glucuronolactone reductase (EC 1.1.1.20), no gene assigned.
- D-Glucuronate + H+ <=> D-glucurono-6;3-lactone + H2O in the endoplasmic_reticulum. Uronolactonase, endoplasmic reticulum (EC 3.1.1.19), no gene assigned.
- L-Ascorbate + 2 H+ + 2 Superoxide anion => Dehydroascorbate + 2 Hydrogen peroxide in the cytoplasm. Ascorbic acid oxidase, no gene assigned.
- Dehydroascorbate + H+ + NADPH => L-Ascorbate + NADP+ in the cytoplasm. Dehydroascorbate reductase, encoded by (Glrx) or (Glrx2) or (Glrx2).
- Dehydroascorbate + 2 Reduced glutathione => L-Ascorbate + Oxidized glutathione in the cytoplasm. Glutathione dehydrogenase (dehydroascorbate reductase) (EC 1.8.5.1), no gene assigned.